1352.14893 (emmamglass/ProbioticsAndWomensHealth): Terpenoid backbone biosynthesis
Organism: an organism or community that the file does not name
12 reactions and 11 genes.
The model file names no subsystems; reactions are grouped by the subsystem or pathway that their identifiers have in BiGG, VMH, KEGG or MetaCyc, so a group may be only a fragment of its pathway.
Identifiers like efc:EFAU004_02638 are KEGG genes, often of other species, which seem to stand in for this genome's matching genes.

- 4--cytidine5-diphospho-2-C-methyl-D-erythritol + ATP <-> 2-phospho-4--cytidine5-diphospho-2-C-methyl-D-erythritol + ADP + H+ in the cytosol. Cdp-Me Kinase (EC 2.7.1.148), encoded by efc:EFAU004_02638.
- 5-phosphomevalonate + ATP + H+ <-> 5-diphosphomevalonate + ADP in the cytosol. Atp:(R)-5-Phosphomevalonate Phosphotransferase (EC 2.7.4.2), encoded by efau:EFAU085_00216.
- 5-diphosphomevalonate + ATP -> Isopentenyldiphosphate + ADP + Phosphate + CO2 in the cytosol. Atp:(R)-5-Diphosphomevalonate Carboxy-Lyase (Adding Atp; Isopentenyl-Diphosphate-Forming) (EC 4.1.1.33), encoded by efc:EFAU004_00259.
- 4 Isopentenyldiphosphate + Farnesyldiphosphate -> all-trans-Heptaprenyl diphosphate + 4 PPi + 4 H+ in the cytosol. Heppp Synthase (EC 2.5.1.30), encoded by efau:EFAU085_02898 or efc:EFAU004_02839 or sth:STH903.
- Geranyldiphosphate + Isopentenyldiphosphate -> PPi + H+ + Farnesyldiphosphate in the cytosol. (2E,6E)-farnesyl diphosphate synthase (EC 2.5.1.10), encoded by efc:EFAU004_00755.
- Isopentenyldiphosphate + Farnesyldiphosphate -> Geranylgeranyl diphosphate + PPi + H+ in the cytosol. Trans,Trans-Farnesyl-Diphosphate:Isopentenyl-Diphosphate Farnesyltranstransferase (EC 2.5.1.29), encoded by efc:EFAU004_00755.
- DMAPP + Isopentenyldiphosphate -> PPi + H+ + Geranyldiphosphate in the cytosol. (2E,6E)-farnesyl diphosphate synthetase (EC 2.5.1.1), encoded by efc:EFAU004_00755.
- trans,trans,cis-Geranylgeranyl diphosphate + 7 Isopentenyldiphosphate -> 7 PPi + 7 H+ + Bactoprenyl diphosphate in the cytosol. Di-Trans,Poly-Cis-Decaprenyl-Diphosphate:Isopentenyl-Diphosphate (EC 2.5.1.31), encoded by efc:EFAU004_01724.
- Isopentenyldiphosphate <-> DMAPP in the cytosol. Isopentenylpyrophosphate Isomerase (EC 5.3.3.2), encoded by efc:EFAU004_00257.
- 1-Hydroxy-2-methyl-2-butenyl 4-diphosphate + NADH + H+ -> H2O + NAD + DMAPP in the cytosol. (E)-4-hydroxy-3-methylbut-2-en-1-yl diphosphate reductase (EC 1.17.1.2), encoded by sth:STH1670.
- NADPH + H+ + 1-Hydroxy-2-methyl-2-butenyl 4-diphosphate -> H2O + NADP + Isopentenyldiphosphate in the cytosol. (E)-4-hydroxy-3-methylbut-2-en-1-yl diphosphate reductase (EC 1.17.1.2), encoded by sth:STH1670.
- Mevalonic acid + 2 NAD + CoA <-> 2 NADH + 2 H+ + HMG-CoA in the cytosol. Hydroxymethylglutaryl-Coa Reductase (EC 1.1.1.88), encoded by efc:EFAU004_01239.

Genes: efau:EFAU085_02898, efc:EFAU004_02839, sth:STH903, efc:EFAU004_02638, efc:EFAU004_00755, efau:EFAU085_00216, efc:EFAU004_00259, sth:STH1670, efc:EFAU004_01239, efc:EFAU004_01724, efc:EFAU004_00257